Cardiolipin Biosynthesis CL(16:0/a-17:0/18:2(9Z,11Z)/19:0) (SMP0208335)

Organism: Homo sapiens
Category: Metabolite Pathway / Metabolic

Summary
Cardiolipin (CL) is an important component of the inner mitochondrial membrane where it constitutes about 20% of the total lipid composition. It is essential for the optimal function of numerous enzymes that are involved in mitochondrial energy metabolism (Wikipedia). Cardiolipin biosynthesis occurs mainly in the mitochondria, but there also exists an alternative synthesis route for CDP-diacylglycerol that takes place in the endoplasmic reticulum. This second route may supplement this pathway. All membrane-localized enzymes are coloured dark green in the image. First, dihydroxyacetone phosphate (or glycerone phosphate) from glycolysis is used by the cytosolic enzyme glycerol-3-phosphate dehydrogenase [NAD(+)] to synthesize sn-glycerol 3-phosphate. Second, the mitochondrial outer membrane enzyme glycerol-3-phosphate acyltransferase esterifies an acyl-group to the sn-1 position of sn-glycerol 3-phosphate to form 1-acyl-sn-glycerol 3-phosphate (lysophosphatidic acid or LPA). Third, the enzyme 1-acyl-sn-glycerol-3-phosphate acyltransferase converts LPA into phosphatidic acid (PA or 1,2-diacyl-sn-glycerol 3-phosphate) by esterifying an acyl-group to the sn-2 position of the glycerol backbone. PA is then transferred to the inner mitochondrial membrane to continue cardiolipin synthesis. Fourth, magnesium-dependent phosphatidate cytidylyltransferase catalyzes the conversion of PA into CDP-diacylglycerol. Fifth, CDP-diacylglycerol--glycerol-3-phosphate 3-phosphatidyltransferase synthesizes phosphatidylglycerophosphate (PGP). Sixth, phosphatidylglycerophosphatase and protein-tyrosine phosphatase dephosphorylates PGP to form phosphatidylglycerol (PG). Last, cardiolipin synthase catalyzes the synthesis of cardiolipin by transferring a phosphatidyl group from a second CDP-diacylglycerol to PG. It requires a divalent metal cation cofactor.

References
PMID 16678169, PMID 21173190, PMID 22409430, PMID 18238778, PMID 16460752, PMID 24549054, PMID 7772607, PMID 14702039, PMID 17974005